Pathway: Biosynthesis of various antibiotics - Helicobacter cinaedi CCUG 18818 = ATCC BAA-847
KEGG pathway hcb00998
Organism: Helicobacter cinaedi CCUG 18818 = ATCC BAA-847 (Prokaryotes > Bacteria > Campylobacterota > Helicobacter)
Genes are placed on KEGG's reference pathway by orthology. The organism may not use every step.
Class: Metabolism > Biosynthesis of other secondary metabolites

## Reactions
  Anthraniloyl-CoA => 2-Methylquinolin-4-ol. Anthraniloyl-CoA + 2 Malonyl-CoA <=> 2-Methylquinolin-4-ol + 3 CO2 + 3 CoA (R12049, EC 2.3.1.-). Catalysed by acyl carrier protein: HCBAA847_0457, HCBAA847_0829.
  Phosphoenolpyruvate <=> 3-Phosphonopyruvate (R00661, EC 5.4.2.9). Catalysed by phosphoenolpyruvate phosphomutase / 2-hydroxyethylphosphonate cytidylyltransferase: HCBAA847_0912.
  2-Hydroxyethylphosphonate => Cytidine 5'-{[hydroxy(2-hydroxyethyl)phosphonoyl]phosphate}. 2-Hydroxyethylphosphonate + CTP <=> Cytidine 5'-{[hydroxy(2-hydroxyethyl)phosphonoyl]phosphate} + Diphosphate (R12498, EC 2.7.7.104). Catalysed by phosphoenolpyruvate phosphomutase / 2-hydroxyethylphosphonate cytidylyltransferase: HCBAA847_0912.
